Synechocystis sp. PCC 6803 (krotlkpt/syn6803): Amino acid metabolism: Valine, Leucine and Isoleucine biosynthesis
Organism: Synechocystis sp. PCC 6803
5 reactions and 5 genes.
The model file names no subsystems; reactions are grouped by the subsystem or pathway that their identifiers have in BiGG, VMH, KEGG or MetaCyc, so a group may be only a fragment of its pathway.

1. Acetolactate synthase (step 2), EC 2.2.1.6
   2-(alpha-Hydroxyethyl)thiamine diphosphate + Pyruvate → 2-Acetolactate + Thiamin diphosphate  (cytosol)
   Genes: sll0065 and sll1981 and slr2088

2. D-erythro-3-methylmalate: NAD oxidoreductase, EC 1.1.1.85
   D-erythro-3-Methylmalate + NAD+ → 2-Oxobutanoate + CO2 + NADH  (cytosol)
   Genes: slr1517

3. 2-aceto-2-hydroxybutanoate synthase (step 2), EC 2.2.1.6
   2-Oxobutanoate + 2-(alpha-Hydroxyethyl)thiamine diphosphate → (S)-2-Aceto-2-hydroxybutanoate + Thiamin diphosphate  (cytosol)
   Genes: sll0065 and sll1981 and slr2088

4. Ketol-acid reductoisomerase, EC 1.1.1.86
   (S)-2-Aceto-2-hydroxybutanoate → (R)-3-Hydroxy-3-methyl-2-oxopentanoate  (cytosol)
   Genes: sll1363

5. Ketol-acid reductoisomerase, (R)-2,3-Dihydroxy-3-methylpentanoate forming, EC 1.1.1.86
   (R)-3-Hydroxy-3-methyl-2-oxopentanoate + NADPH + H+ → (R)-2,3-Dihydroxy-3-methylpentanoate + NADP+  (cytosol)
   Genes: sll1363